EMBL GEMs Oscillibacter ruminantium GH1: Tyrosine, Tryptophan, and Phenylalanine Metabolism
Organism: Oscillibacter ruminantium GH1
16 reactions and 19 genes.
The model file names no subsystems; reactions are grouped by the subsystem or pathway that their identifiers have in BiGG, VMH, KEGG or MetaCyc, so a group may be only a fragment of its pathway.

- D-Erythrose 4-phosphate + H2O + Phosphoenolpyruvate => 2-Dehydro-3-deoxy-D-arabino-heptonate 7-phosphate + Phosphate in the cytosol. 3-deoxy-D-arabino-heptulosonate 7-phosphate synthetase (EC 2.5.1.54), encoded by WP_040658791.1.
- 2-Dehydro-3-deoxy-D-arabino-heptonate 7-phosphate => 3-Dehydroquinate + Phosphate in the cytosol. 3-dehydroquinate synthase (EC 4.2.3.4), encoded by WP_040658787.1.
- 3-Dehydroquinate => 3-Dehydroshikimate + H2O in the cytosol. 3-dehydroquinate dehydratase, irreversible (EC 4.2.1.10), encoded by WP_040658778.1.
- 3-Dehydroshikimate + H+ + NADPH <=> NADP+ + Shikimate in the cytosol. Shikimate dehydrogenase (EC 1.1.1.282), encoded by WP_040658780.1.
- ATP + Shikimate => ADP + H+ + Shikimate 5-phosphate in the cytosol. Shikimate kinase (EC 2.7.1.71), encoded by WP_040659947.1.
- Phosphoenolpyruvate + Shikimate 5-phosphate <=> 5-O-(1-Carboxyvinyl)-3-phosphoshikimate + Phosphate in the cytosol. 3-phosphoshikimate 1-carboxyvinyltransferase (EC 2.5.1.19), encoded by WP_040658786.1.
- 5-O-(1-Carboxyvinyl)-3-phosphoshikimate => Chorismate + Phosphate in the cytosol. Chorismate synthase (EC 4.2.3.5), encoded by WP_040658784.1.
- Chorismate => Prephenate in the cytosol. Chorismate mutase (EC 5.4.99.5), encoded by WP_040658782.1 or WP_040658791.1 or WP_040661764.1.
- NAD+ + Prephenate => 3-(4-Hydroxyphenyl)pyruvate + CO2 + NADH in the cytosol. Prephenate dehydrogenase (EC 1.3.1.12), encoded by WP_040658789.1.
- 2-Oxoglutarate + L-Tyrosine <=> 3-(4-Hydroxyphenyl)pyruvate + L-Glutamate in the cytosol. Tyrosine transaminase (EC 2.6.1.1, 2.6.1.5, 2.6.1.57), encoded by WP_040658711.1 or WP_040659071.1 or WP_040660028.1 or WP_040660242.1 or WP_040662149.1 or WP_040662261.1 or WP_040663475.1.
- 2-Oxoglutarate + L-Phenylalanine <=> L-Glutamate + Phenylpyruvate in the cytosol. Phenylalanine transaminase (EC 2.6.1.9), encoded by WP_040658711.1 or WP_040659071.1 or WP_040660028.1 or WP_040660242.1 or WP_040662149.1 or WP_040662261.1 or WP_040663475.1 or WP_040663932.1.
- CoA + Phenylpyruvate + Ferredoxin (oxidized form 4:2) <=> CO2 + H+ + Phenylacetyl-CoA + Ferredoxin (reduced form 4:2) in the cytosol. Indolepyruvate ferredoxin oxidoreductase (phenylpyvurate), no gene assigned.
- H+ + Prephenate => CO2 + H2O + Phenylpyruvate in the cytosol. Prephenate dehydratase (EC 4.2.1.91), encoded by WP_040658782.1.
- H+ + Indolepyruvate <=> CO2 + Indole 3 acetaldehyde in the cytosol. Indole 3 pyruvate decarboxylase (EC 4.1.1.74), no gene assigned.
- H2O + L-Tryptophan <=> Indole + Ammonium + Pyruvate in the cytosol. Tryptophanase (L-tryptophan) (EC 4.1.99.1), no gene assigned.
- Indole + L-Serine => H2O + L-Tryptophan in the cytosol. Tryptophan synthase (indole) (EC 4.2.1.20), encoded by WP_040659198.1.